Pathway: Quorum sensing - Geobacillus sp. 12AMOR1
KEGG pathway gea02024
Organism: Geobacillus sp. 12AMOR1 (Prokaryotes > Bacteria > Bacilli > Geobacillus)
Genes are placed on KEGG's reference pathway by orthology. The organism may not use every step.
Class: Cellular Processes > Cellular community - prokaryotes

## Interactions and regulation (reference wiring, genes placed by orthology)
  luxS is linked to R-THMF (relation type not given).
  spo0F activates spo0A by phosphorylation.
  spo0B activates spo0A by phosphorylation.

## Genes
  luxS (GARCT_02892): S-ribosylhomocysteine lyase [K07173; EC 4.4.1.21]
  hfq (GARCT_01320): RNA-binding protein Hfq [K03666]
  pabB_2 (GARCT_02181): Aminodeoxychorismate synthase component 1 [K01657; EC 4.1.3.27]
  livJ (GARCT_01668): Leu/Ile/Val-binding protein precursor [K01999]
  braC_1 (GARCT_03014): Leucine-, isoleucine-, valine-, threonine-, and alanine-binding protein precursor [K01999]
  braC_2 (GARCT_03018): Leucine-, isoleucine-, valine-, threonine-, and alanine-binding protein precursor [K01999]
  livH_1 (GARCT_01664): High-affinity branched-chain amino acid transport system permease protein LivH [K01997]
  livH_4 (GARCT_03013): High-affinity branched-chain amino acid transport system permease protein LivH [K01997]
  livH_5 (GARCT_03019): High-affinity branched-chain amino acid transport system permease protein LivH [K01997]
  GARCT_01665: leucine/isoleucine/valine transporter permease subunit [K01998]
  livH_3 (GARCT_03012): High-affinity branched-chain amino acid transport system permease protein LivH [K01998]
  GARCT_03020: leucine/isoleucine/valine transporter permease subunit [K01998]
  lptB_1 (GARCT_01666): Lipopolysaccharide export system ATP-binding protein LptB [K01995]
  lptB_2 (GARCT_03011): Lipopolysaccharide export system ATP-binding protein LptB [K01995]
  lptB_3 (GARCT_03021): Lipopolysaccharide export system ATP-binding protein LptB [K01995]
  livF_1 (GARCT_01667): High-affinity branched-chain amino acid transport ATP-binding protein LivF [K01996]
  livF_3 (GARCT_03010): High-affinity branched-chain amino acid transport ATP-binding protein LivF [K01996]
  livF_4 (GARCT_03022): High-affinity branched-chain amino acid transport ATP-binding protein LivF [K01996]
  lcfB_1 (GARCT_00644): Long-chain-fatty-acid--CoA ligase [K01897; EC 6.2.1.3]
  lcfB_2 (GARCT_01051): Long-chain-fatty-acid--CoA ligase [K01897; EC 6.2.1.3]
  fadD_2 (GARCT_02731): Long-chain-fatty-acid--CoA ligase [K01897; EC 6.2.1.3]
  ribD (GARCT_02270): Riboflavin biosynthesis protein RibD [K11752; EC 3.5.4.26, 1.1.1.193]
  dppE (GARCT_00783): Dipeptide-binding protein DppE precursor [K15580]
  oppB (GARCT_00784): Oligopeptide transport system permease protein OppB [K15581]
  oppC_1 (GARCT_00785): Oligopeptide transport system permease protein OppC [K15582]
  oppD_1 (GARCT_00786): Oligopeptide transport ATP-binding protein OppD [K15583]
  oppF_1 (GARCT_00787): Oligopeptide transport ATP-binding protein OppF [K10823]
  dppA (GARCT_01369): Periplasmic dipeptide transport protein precursor [K02035]
  gsiB (GARCT_01737): Glutathione-binding protein GsiB precursor [K02035]
  gsiC_2 (GARCT_01736): Glutathione transport system permease protein GsiC [K02033]
  dppB (GARCT_02302): Dipeptide transport system permease protein DppB [K02033]
  gsiD_1 (GARCT_00219): Glutathione transport system permease protein GsiD [K02034]
  oppC_2 (GARCT_01368): Oligopeptide transport system permease protein OppC [K02034]
  gsiD_2 (GARCT_01735): Glutathione transport system permease protein GsiD [K02034]
  sapC (GARCT_02301): Peptide transport system permease protein SapC [K02034]
  oppF_2 (GARCT_01732): Oligopeptide transport ATP-binding protein OppF [K02032]
  misCA_1 (GARCT_01843): Membrane protein insertase MisCA precursor [K03217]
  misCA_2 (GARCT_03480): Membrane protein insertase MisCA precursor [K03217]
  comK (GARCT_00654): Competence transcription factor [K02250]
  GARCT_02633: bifunctional preprotein translocase subunit SecD/SecF [K12257]
  GARCT_00117: preprotein translocase subunit SecE [K03073]
  GARCT_03077: preprotein translocase subunit SecG [K03075]
  GARCT_00153: preprotein translocase subunit SecY [K03076]
  GARCT_02637: preprotein translocase subunit YajC [K03210]
  GARCT_03153: preprotein translocase subunit SecA [K03070; EC 7.4.2.8]
  ftsY (GARCT_01202): Signal recognition particle receptor FtsY [K03110]
  ffh (GARCT_01204): Signal recognition particle protein [K03106; EC 3.6.5.4]
  degU (GARCT_03199): Transcriptional regulatory protein DegU [K07692]
  spo0F (GARCT_03371): Sporulation initiation phosphotransferase F [K02490]
  spo0B (GARCT_02657): Sporulation initiation phosphotransferase [K06375; EC 2.7.-.-]
  spo0A (GARCT_02366): Stage 0 sporulation protein [K07699]
  nprA (GARCT_02868): Transcriptional activator NprA [K20480]
  gsiC_1 (GARCT_00218): Glutathione transport system permease protein GsiC [K02033]
